Transport, Inner Membrane in Escherichia coli str. K-12 substr. MG1655 (part 1 of 3)
Subsystem of iML1515_standlized (Lactobacillus_reuteri_MM41A_GEM), a genome-scale metabolic model of Escherichia coli str. K-12 substr. MG1655. It holds 366 reactions and 299 genes.
The model file names no subsystems; reactions are grouped by the subsystem or pathway that their identifiers have in BiGG, VMH, KEGG or MetaCyc, so a group may be only a fragment of its pathway.

1. NMN transport via NMN glycohydrolase (periplasm), EC 3.2.2.14
   H2O [cytosol] + NMN [periplasm] -> H+ [cytosol] + Nicotinamide [cytosol] + Alpha-D-Ribose 5-phosphate [cytosol]

2. Pyruvate reversible transport via proton symport (periplasm)
   H+ [periplasm] + Pyruvate [periplasm] <-> H+ [cytosol] + Pyruvate [cytosol]

3. Xanthine reversible transport (periplasm)
   Xanthine [periplasm] <-> Xanthine [cytosol]

4. Sucrose transport via PEP:Pyr  (periplasm)
   Phosphoenolpyruvate [cytosol] + Sucrose [periplasm] -> Pyruvate [cytosol] + Sucrose 6-phosphate [cytosol]
   Genes: ptsI [b2416] and crr [b2417] and ptsH [b2415] and murP [b2429]

5. Taurine transport via ABC system (periplasm), EC 3.6.3.36
   ATP [cytosol] + H2O [cytosol] + Taurine [periplasm] -> ADP [cytosol] + H+ [cytosol] + Phosphate [cytosol] + Taurine [cytosol]
   Genes: tauC [b0367] and tauA [b0365] and tauB [b0366]

6. Thymidine transport in via proton symport (periplasm)
   H+ [periplasm] + Thymidine [periplasm] -> H+ [cytosol] + Thymidine [cytosol]
   Genes: nupG [b2964] or nupC [b2393]

7. Thymidine transport in via proton symport (periplasm)
   H+ [periplasm] + Thymidine [periplasm] <-> H+ [cytosol] + Thymidine [cytosol]
   Genes: xapB [b2406]

8. 2-oxoglutarate reversible transport via symport (periplasm)
   2-Oxoglutarate [periplasm] + H+ [periplasm] <-> 2-Oxoglutarate [cytosol] + H+ [cytosol]
   Genes: kgtP [b2587]

9. D-xylose transport in via proton symport (periplasm)
   H+ [periplasm] + D-Xylose [periplasm] -> H+ [cytosol] + D-Xylose [cytosol]
   Genes: xylE [b4031]

10. Thiamine transport via ABC system (periplasm)
   ATP [cytosol] + H2O [cytosol] + Thiamin [periplasm] -> ADP [cytosol] + H+ [cytosol] + Phosphate [cytosol] + Thiamin [cytosol]
   Genes: thiB [b0068] and thiQ [b0066] and thiP [b0067]

11. Trehalose transport via PEP:Pyr PTS (periplasm), EC 2.7.1.69
   Phosphoenolpyruvate [cytosol] + Trehalose [periplasm] -> Pyruvate [cytosol] + Alpha,alpha'-Trehalose 6-phosphate [cytosol]
   Genes: ptsI [b2416] and crr [b2417] and treB [b4240] and ptsH [b2415]

12. Uridine transport in via proton symport (periplasm)
   H+ [periplasm] + Uridine [periplasm] -> H+ [cytosol] + Uridine [cytosol]
   Genes: nupG [b2964] or nupC [b2393]

13. Uridine transport in via proton symport (periplasm)
   H+ [periplasm] + Uridine [periplasm] <-> H+ [cytosol] + Uridine [cytosol]
   Genes: xapB [b2406]

14. Xanthosine transport via proton symport (periplasm)
   H+ [periplasm] + Xanthosine [periplasm] <-> H+ [cytosol] + Xanthosine [cytosol]
   Genes: xapB [b2406]

15. D-xylose transport via ABC system (periplasm)
   ATP [cytosol] + H2O [cytosol] + D-Xylose [periplasm] -> ADP [cytosol] + H+ [cytosol] + Phosphate [cytosol] + D-Xylose [cytosol]
   Genes: xylF [b3566] and xylH [b3568] and xylG [b3567]

16. L-xylulose transport in via proton symport (periplasm)
   H+ [periplasm] + L-Xylulose [periplasm] -> H+ [cytosol] + L-Xylulose [cytosol]
   Genes: yiaN [b3578] and yiaM [b3577] and yiaO [b3579]

17. Cob(1)alamin transport via ABC system (periplasm), EC 3.6.3.33
   ATP [cytosol] + Cob(I)alamin [periplasm] + H2O [cytosol] -> ADP [cytosol] + Cob(I)alamin [cytosol] + H+ [cytosol] + Phosphate [cytosol]
   Genes: btuF [b0158] and btuD [b1709] and btuC [b1711]

18. Acetoacetate transport via proton symport  (periplasm)
   Acetoacetate [periplasm] + H+ [periplasm] <-> Acetoacetate [cytosol] + H+ [cytosol]
   Genes: atoE [b2223]

19. N-Acetyl-D-glucosamine transport via PEP:Pyr PTS  (periplasm)
   N-Acetyl-D-glucosamine [periplasm] + Phosphoenolpyruvate [cytosol] -> N-Acetyl-D-glucosamine 6-phosphate [cytosol] + Pyruvate [cytosol]
   Genes: (ptsH [b2415] and ptsI [b2416] and crr [b2417] and ptsG [b1101]) or (ptsI [b2416] and ptsH [b2415] and nagE [b0679])

20. N-acetyl-D-mannosamine transport via PTS  (periplasm)
   N-Acetyl-D-mannosamine [periplasm] + Phosphoenolpyruvate [cytosol] -> N-Acetyl-D-mannosamine 6-phosphate [cytosol] + Pyruvate [cytosol]
   Genes: manX [b1817] and manY [b1818] and ptsH [b2415] and ptsI [b2416] and manZ [b1819]

21. N-acetylneuraminate proton symport (periplasm)
   N-Acetylneuraminate [periplasm] + H+ [periplasm] -> N-Acetylneuraminate [cytosol] + H+ [cytosol]
   Genes: nanT [b3224]

22. M-diaminopimelic acid ABC transport (periplasm)
   Meso-2,6-Diaminoheptanedioate [periplasm] + ATP [cytosol] + H2O [cytosol] -> Meso-2,6-Diaminoheptanedioate [cytosol] + ADP [cytosol] + H+ [cytosol] + Phosphate [cytosol]

23. CO2 transporter via diffusion (periplasm)
   CO2 [periplasm] <-> CO2 [cytosol]
   Genes: none (spontaneous)

24. Dihydroxyacetone transport via facilitated diffusion (periplasm)
   Dihydroxyacetone [periplasm] <-> Dihydroxyacetone [cytosol]

25. L-ascorbate transport via PEP:Pyr PTS (periplasm)
   L-Ascorbate [periplasm] + Phosphoenolpyruvate [cytosol] -> L-ascorbate-6-phosphate [cytosol] + Pyruvate [cytosol]
   Genes: ptsI [b2416] and ulaA [b4193] and ulaC [b4195] and ptsH [b2415] and ulaB [b4194]

26. L-asparagine reversible transport via proton symport (periplasm)
   L-Asparagine [periplasm] + H+ [periplasm] <-> L-Asparagine [cytosol] + H+ [cytosol]
   Genes: ansP [b1453]

27. L-aspartate transport via ABC system (periplasm), EC 3.6.3.21
   L-Aspartate [periplasm] + ATP [cytosol] + H2O [cytosol] -> ADP [cytosol] + L-Aspartate [cytosol] + H+ [cytosol] + Phosphate [cytosol]
   Genes: gltI [b0655] and gltJ [b0654] and gltL [b0652] and gltK [b0653]

28. Succinate:aspartate antiporter (periplasm)
   L-Aspartate [periplasm] + Succinate [cytosol] <-> L-Aspartate [cytosol] + Succinate [periplasm]
   Genes: dcuB [b4123] or dcuA [b4138] or dcuC [b0621]

29. L-aspartate uptake via facillitated diffusion
   L-Aspartate [periplasm] <-> L-Aspartate [cytosol]
   Genes: dauA [b1206]

30. Succinate transport via proton symport (2 H) (periplasm)
   2 H+ [periplasm] + Succinate [periplasm] -> 2 H+ [cytosol] + Succinate [cytosol]
   Genes: dctA [b3528] or satP [b0010]

31. Succinate:fumarate antiporter (periplasm)
   Fumarate [periplasm] + Succinate [cytosol] <-> Fumarate [cytosol] + Succinate [periplasm]
   Genes: dcuC [b0621] or dcuB [b4123] or dcuA [b4138]

32. Fumarate transport via diffusion in (periplasm)
   Fumarate [periplasm] <-> Fumarate [cytosol]
   Genes: dauA [b1206]

33. Tartrate/succinate antiporter (periplasm)
   Succinate [cytosol] + L-tartrate [periplasm] <-> Succinate [periplasm] + L-tartrate [cytosol]
   Genes: ttdT [b3063]

34. Succintate transport via proton symport (3 H) (periplasm)
   3 H+ [periplasm] + Succinate [periplasm] -> 3 H+ [cytosol] + Succinate [cytosol]
   Genes: dcuB [b4123] or dcuA [b4138]

35. Citrate transport via succinate antiport (periplasm)
   Citrate [periplasm] + Succinate [cytosol] -> Citrate [cytosol] + Succinate [periplasm]
   Genes: citT [b0612]

36. Citrate transport out via proton antiport (periplasm)
   Citrate [cytosol] + H+ [periplasm] -> Citrate [periplasm] + H+ [cytosol]

37. Succinate:malate antiporter (periplasm)
   L-Malate [periplasm] + Succinate [cytosol] <-> L-Malate [cytosol] + Succinate [periplasm]
   Genes: dcuB [b4123] or dcuA [b4138] or dcuC [b0621]

38. L-malate transport out via proton antiport (periplasm)
   H+ [periplasm] + L-Malate [cytosol] -> H+ [cytosol] + L-Malate [periplasm]

39. Malate transport via proton symport (2 H) (periplasm)
   2 H+ [periplasm] + L-Malate [periplasm] -> 2 H+ [cytosol] + L-Malate [cytosol]
   Genes: dctA [b3528]

40. Malate transport via proton symport (3 H) (periplasm)
   3 H+ [periplasm] + L-Malate [periplasm] -> 3 H+ [cytosol] + L-Malate [cytosol]
   Genes: dcuB [b4123] or dcuA [b4138]

41. Succinate:D-tartrate antiporter (periplasm)
   Succinate [cytosol] + D-tartrate [periplasm] <-> Succinate [periplasm] + D-tartrate [cytosol]
   Genes: dcuB [b4123]

42. Succinate transport via diffusion in (periplasm)
   Succinate [periplasm] <-> Succinate [cytosol]
   Genes: dauA [b1206]

43. L-aspartate transport in via proton symport (periplasm)
   L-Aspartate [periplasm] + H+ [periplasm] -> L-Aspartate [cytosol] + H+ [cytosol]
   Genes: gltP [b4077]

44. Aspartate transport via proton symport (2 H) (periplasm)
   L-Aspartate [periplasm] + 2 H+ [periplasm] -> L-Aspartate [cytosol] + 2 H+ [cytosol]
   Genes: dctA [b3528]

45. L-asparate transport via proton symport (3 H) (periplasm)
   L-Aspartate [periplasm] + 3 H+ [periplasm] -> L-Aspartate [cytosol] + 3 H+ [cytosol]
   Genes: dcuA [b4138] or dcuB [b4123]

46. D-galactarte transport via proton symport, reversible (periplasm)
   D-Galactarate [periplasm] + H+ [periplasm] <-> D-Galactarate [cytosol] + H+ [cytosol]
   Genes: gudP [b2789] or garP [b3127]

47. D-galactose transport in via proton symport (periplasm)
   D-Galactose [periplasm] + H+ [periplasm] -> D-Galactose [cytosol] + H+ [cytosol]
   Genes: galP [b2943]

48. D-sorbitol transport via PEP:Pyr PTS (periplasm)
   Phosphoenolpyruvate [cytosol] + D-Sorbitol [periplasm] -> Pyruvate [cytosol] + D-Sorbitol 6-phosphate [cytosol]
   Genes: srlA [b2702] and srlB [b2704] and ptsI [b2416] and srlE [b2703] and ptsH [b2415]

49. Acetaldehyde reversible transport (periplasm)
   Acetaldehyde [periplasm] <-> Acetaldehyde [cytosol]
   Genes: none (spontaneous)

50. Acetate reversible transport via proton symport (periplasm)
   Acetate [periplasm] + H+ [periplasm] <-> Acetate [cytosol] + H+ [cytosol]
   Genes: satP [b0010]

51. Na+/Acetate symport (periplasm)
   Acetate [periplasm] + Sodium [periplasm] -> Acetate [cytosol] + Sodium [cytosol]
   Genes: actP [b4067]

52. Adenine transport via proton symport (reversible) (periplasm)
   Adenine [periplasm] + H+ [periplasm] <-> Adenine [cytosol] + H+ [cytosol]
   Genes: adeP [b3714] or xanP [b3654] or adeQ [b3664]

53. Adenosine transport in via proton symport (periplasm)
   Adenosine [periplasm] + H+ [periplasm] -> Adenosine [cytosol] + H+ [cytosol]
   Genes: nupG [b2964] or nupC [b2393]

54. Adenosine transport in via proton symport (periplasm)
   Adenosine [periplasm] + H+ [periplasm] <-> Adenosine [cytosol] + H+ [cytosol]
   Genes: xapB [b2406]

55. D-allose transport via ABC system (periplasm)
   D-Allose [periplasm] + ATP [cytosol] + H2O [cytosol] -> ADP [cytosol] + D-Allose [cytosol] + H+ [cytosol] + Phosphate [cytosol]
   Genes: alsB [b4088] and alsA [b4087] and alsC [b4086]

56. Allantoin transport in via proton symport (periplasm)
   Allantoin [periplasm] + H+ [periplasm] <-> Allantoin [cytosol] + H+ [cytosol]
   Genes: allW [b0511]

57. Guanine transport via diffusion (periplasm)
   Guanine [periplasm] <-> Guanine [cytosol]
   Genes: ghxQ [b4464] or ghxP [b4064]

58. Hypoxanthine transport (periplasm)
   Hypoxanthine [periplasm] <-> Hypoxanthine [cytosol]
   Genes: ghxP [b4064] or ghxQ [b4464]

59. Nicotinic acid uptake (periplasm)
   Nicotinate [periplasm] -> Nicotinate [cytosol]

60. Carnitine/butyrobetaine antiporter (periplasm)
   L-Carnitine [periplasm] + Gamma-butyrobetaine [cytosol] -> L-Carnitine [cytosol] + Gamma-butyrobetaine [periplasm]
   Genes: caiT [b0040]

61. L-carnitine outward transport (H+ antiport)
   L-Carnitine [periplasm] + H+ [periplasm] <-> L-Carnitine [cytosol] + H+ [cytosol]
   Genes: proP [b4111]

62. Deoxyguanosine transport in via proton symport (periplasm)
   Deoxyguanosine [periplasm] + H+ [periplasm] -> Deoxyguanosine [cytosol] + H+ [cytosol]
   Genes: nupG [b2964]

63. Deoxyinosine transport in via proton symport (periplasm)
   Deoxyinosine [periplasm] + H+ [periplasm] -> Deoxyinosine [cytosol] + H+ [cytosol]
   Genes: nupG [b2964]

64. Deoxyuridine transport in via proton symport (periplasm)
   Deoxyuridine [periplasm] + H+ [periplasm] -> Deoxyuridine [cytosol] + H+ [cytosol]
   Genes: nupC [b2393] or nupG [b2964]

65. D-fructose transport via PEP:Pyr PTS (periplasm)
   D-Fructose [periplasm] + Phosphoenolpyruvate [cytosol] -> D-Fructose 1-phosphate [cytosol] + Pyruvate [cytosol]
   Genes: fruB [b2169] and ptsH [b2415] and fruA [b2167] and ptsI [b2416]

66. L-fucose transport via proton symport (periplasm)
   L-Fucose [periplasm] + H+ [periplasm] <-> L-Fucose [cytosol] + H+ [cytosol]
   Genes: fucP [b2801]

67. Fumarate transport via proton symport (2 H) (periplasm)
   Fumarate [periplasm] + 2 H+ [periplasm] -> Fumarate [cytosol] + 2 H+ [cytosol]
   Genes: dctA [b3528]

68. Fumarate transport via proton symport (3 H) (periplasm)
   Fumarate [periplasm] + 3 H+ [periplasm] -> Fumarate [cytosol] + 3 H+ [cytosol]
   Genes: dcuB [b4123] or dcuA [b4138] or dcuC [b0621]

69. Cytosine transport in via proton symport (periplasm)
   Cytosine [periplasm] + H+ [periplasm] -> Cytosine [cytosol] + H+ [cytosol]
   Genes: codB [b0336]

70. Cyanate transport via proton symport (periplasm)
   Cyanate [periplasm] + H+ [periplasm] -> Cyanate [cytosol] + H+ [cytosol]
   Genes: cynX [b0341]

71. Cytidine transport in via proton symport (periplasm)
   Cytidine [periplasm] + H+ [periplasm] -> Cytidine [cytosol] + H+ [cytosol]
   Genes: nupC [b2393] or nupG [b2964]

72. Cytidine transport in via proton symport (periplasm)
   Cytidine [periplasm] + H+ [periplasm] <-> Cytidine [cytosol] + H+ [cytosol]
   Genes: xapB [b2406]

73. Deoxyadenosine transport in via proton symport (periplasm)
   Deoxyadenosine [periplasm] + H+ [periplasm] -> Deoxyadenosine [cytosol] + H+ [cytosol]
   Genes: nupC [b2393] or nupG [b2964]

74. Deoxycytidine transport in via proton symport (periplasm)
   Deoxycytidine [periplasm] + H+ [periplasm] -> Deoxycytidine [cytosol] + H+ [cytosol]
   Genes: nupC [b2393] or nupG [b2964]

75. 2-dehydro-3-deoxy-D-gluconate transport via proton symport, reversible (periplasm)
   2-Dehydro-3-deoxy-D-gluconate [periplasm] + H+ [periplasm] <-> 2-Dehydro-3-deoxy-D-gluconate [cytosol] + H+ [cytosol]
   Genes: kdgT [b3909]

76. Cobinamide transport via ABC system (uptake, periplasm), EC 3.6.3.33
   ATP [cytosol] + Cobinamide [periplasm] + H2O [cytosol] -> ADP [cytosol] + Cobinamide [cytosol] + H+ [cytosol] + Phosphate [cytosol]
   Genes: btuF [b0158] and btuC [b1711] and btuD [b1709]

77. Butyrate transport via proton symport, reversible (periplasm)
   Butyrate (n-C4:0) [periplasm] + H+ [periplasm] <-> Butyrate (n-C4:0) [cytosol] + H+ [cytosol]
   Genes: atoE [b2223]

78. Butanesulfonate transport via ABC system (periplasm)
   ATP [cytosol] + Butanesulfonate [periplasm] + H2O [cytosol] -> ADP [cytosol] + Butanesulfonate [cytosol] + H+ [cytosol] + Phosphate [cytosol]
   Genes: (ssuB [b0933] and ssuC [b0934] and ssuA [b0936]) or (tauA [b0365] and tauB [b0366] and tauC [b0367])

79. Ethanesulfonate transport via ABC system (periplasm)
   ATP [cytosol] + Ethanesulfonate [periplasm] + H2O [cytosol] -> ADP [cytosol] + Ethanesulfonate [cytosol] + H+ [cytosol] + Phosphate [cytosol]
   Genes: ssuB [b0933] and ssuC [b0934] and ssuA [b0936]

80. Enterochelin transport (secretion)
   Enterochelin [cytosol] + H+ [periplasm] -> Enterochelin [periplasm] + H+ [cytosol]
   Genes: entS [b0591]

81. Putrescine transport in via proton symport
   H+ [periplasm] + Putrescine [periplasm] -> H+ [cytosol] + Putrescine [cytosol]
   Genes: puuP [b1296] or potE [b0692] or plaP [b2014]

82. Putrescine/ornithine antiporter (periplasm)
   Ornithine [cytosol] + Putrescine [periplasm] <-> Ornithine [periplasm] + Putrescine [cytosol]
   Genes: potE [b0692]

83. Ornithine transport via ABC system (periplasm), EC 3.6.3.21
   ATP [cytosol] + H2O [cytosol] + Ornithine [periplasm] -> ADP [cytosol] + H+ [cytosol] + Ornithine [cytosol] + Phosphate [cytosol]
   Genes: hisP [b2306] and hisM [b2307] and hisQ [b2308] and argT [b2310]

84. Arginine/ornithine antiporter (periplasm)
   L-Arginine [periplasm] + Ornithine [cytosol] <-> L-Arginine [cytosol] + Ornithine [periplasm]
   Genes: ydgI [b1605]

85. Arginine/agmatine antiport (periplasm)
   Agmatine [cytosol] + L-Arginine [periplasm] <-> Agmatine [periplasm] + L-Arginine [cytosol]
   Genes: adiC [b4115]

86. L-arginine transport out via proton antiport (cytoplasm to periplasm)
   L-Arginine [cytosol] + H+ [periplasm] -> L-Arginine [periplasm] + H+ [cytosol]
   Genes: argO [b2923]

87. L-arginine transport via ABC system (periplasm), EC 3.6.3.21
   L-Arginine [periplasm] + ATP [cytosol] + H2O [cytosol] -> ADP [cytosol] + L-Arginine [cytosol] + H+ [cytosol] + Phosphate [cytosol]
   Genes: (argT [b2310] and hisQ [b2308] and hisP [b2306] and hisM [b2307]) or (artQ [b0862] and artJ [b0860] and artP [b0864] and artI [b0863] and artM [b0861])

88. Sulfoacetate transport via ABC system (periplasm)
   ATP [cytosol] + H2O [cytosol] + Sulfoacetate [periplasm] -> ADP [cytosol] + H+ [cytosol] + Phosphate [cytosol] + Sulfoacetate [cytosol]
   Genes: ssuB [b0933] and ssuC [b0934] and ssuA [b0936]

89. Protoheme transport via ABC system (periplasm), EC 3.6.3.41
   ATP [cytosol] + H2O [cytosol] + Protoheme [cytosol] -> ADP [cytosol] + H+ [cytosol] + Protoheme [periplasm] + Phosphate [cytosol]
   Genes: ccmB [b2200] and ccmC [b2199] and ccmD [b2198] and ccmE [b2197] and ccmA [b2201]

90. L-methionine S-oxide transport via ABC system (periplasm)
   ATP [cytosol] + H2O [cytosol] + L-Methionine Sulfoxide [periplasm] -> ADP [cytosol] + H+ [cytosol] + L-Methionine Sulfoxide [cytosol] + Phosphate [cytosol]

91. Cronobetaine outward transport (H+ antiport)
   Crotonobetaine [periplasm] + H+ [periplasm] <-> Crotonobetaine [cytosol] + H+ [cytosol]
   Genes: proP [b4111]

92. Phenylacetaldehyde reversible transport via proton symport (periplasm)
   H+ [periplasm] + Phenylacetaldehyde [periplasm] <-> H+ [cytosol] + Phenylacetaldehyde [cytosol]

93. Lipoate transport via proton symport (periplasm)
   H+ [periplasm] + Lipoate [periplasm] -> H+ [cytosol] + Lipoate [cytosol]

94. Na+/myo-inositol symporter (periplasm)
   Myo-Inositol [periplasm] + Sodium [periplasm] -> Myo-Inositol [cytosol] + Sodium [cytosol]
   Genes: yidK [b3679]

95. L-methionine R-oxide transport via ABC system (periplasm)
   ATP [cytosol] + H2O [cytosol] + L-methionine-R-sulfoxide [periplasm] -> ADP [cytosol] + H+ [cytosol] + L-methionine-R-sulfoxide [cytosol] + Phosphate [cytosol]

96. Formaldehyde transport via diffusion (periplasm)
   Formaldehyde [periplasm] <-> Formaldehyde [cytosol]
   Genes: none (spontaneous)

97. Isethionate transport via ABC system (periplasm)
   ATP [cytosol] + H2O [cytosol] + Isethionic acid [periplasm] -> ADP [cytosol] + H+ [cytosol] + Isethionic acid [cytosol] + Phosphate [cytosol]
   Genes: (tauB [b0366] and tauA [b0365] and tauC [b0367]) or (ssuC [b0934] and ssuB [b0933] and ssuA [b0936])

98. Methanesulfonate transport via ABC system (periplasm)
   ATP [cytosol] + H2O [cytosol] + Methanesulfonate [periplasm] -> ADP [cytosol] + H+ [cytosol] + Methanesulfonate [cytosol] + Phosphate [cytosol]
   Genes: ssuA [b0936] and ssuB [b0933] and ssuC [b0934]

99. Shikimate transport in via proton symport (periplasm)
   H+ [periplasm] + Shikimate [periplasm] -> H+ [cytosol] + Shikimate [cytosol]
   Genes: shiA [b1981]

100. Coprogen transport via ABC system (periplasm)
   ATP [cytosol] + Coprogen [periplasm] + H2O [cytosol] -> ADP [cytosol] + Coprogen [cytosol] + H+ [cytosol] + Phosphate [cytosol]
   Genes: fhuB [b0153] and fhuC [b0151] and fhuD [b0152]

101. L-idonate transport via proton symport, reversible (periplasm), EC 3.6.3.-
   H+ [periplasm] + L-Idonate [periplasm] <-> H+ [cytosol] + L-Idonate [cytosol]
   Genes: idnT [b4265]

102. L-Lyxose transport via proton symport (periplasm)
   H+ [periplasm] + L-Lyxose [periplasm] -> H+ [cytosol] + L-Lyxose [cytosol]
   Genes: rhaT [b3907]

103. L-lactate reversible transport via proton symport (periplasm)
   H+ [periplasm] + L-Lactate [periplasm] <-> H+ [cytosol] + L-Lactate [cytosol]
   Genes: lldP [b3603] or glcA [b2975]

104. Maltose transport via ABC system (periplasm), EC 3.6.3.19
   ATP [cytosol] + H2O [cytosol] + Maltose [periplasm] -> ADP [cytosol] + H+ [cytosol] + Maltose [cytosol] + Phosphate [cytosol]
   Genes: malG [b4032] and malF [b4033] and malK [b4035] and malE [b4034]

105. Maltohexaose transport via ABC system (periplasm)
   ATP [cytosol] + H2O [cytosol] + Maltohexaose [periplasm] -> ADP [cytosol] + H+ [cytosol] + Maltohexaose [cytosol] + Phosphate [cytosol]
   Genes: malF [b4033] and malE [b4034] and malG [b4032] and malK [b4035]

106. Maltopentaose transport via ABC system (periplasm)
   ATP [cytosol] + H2O [cytosol] + Maltopentaose [periplasm] -> ADP [cytosol] + H+ [cytosol] + Maltopentaose [cytosol] + Phosphate [cytosol]
   Genes: malF [b4033] and malK [b4035] and malG [b4032] and malE [b4034]

107. Maltotriose transport via ABC system (periplasm), EC 3.6.3.-
   ATP [cytosol] + H2O [cytosol] + Maltotriose [periplasm] -> ADP [cytosol] + H+ [cytosol] + Maltotriose [cytosol] + Phosphate [cytosol]
   Genes: malF [b4033] and malE [b4034] and malK [b4035] and malG [b4032]

108. Maltotetraose transport via ABC system (periplasm), EC 3.6.3.-
   ATP [cytosol] + H2O [cytosol] + Maltotetraose [periplasm] -> ADP [cytosol] + H+ [cytosol] + Maltotetraose [cytosol] + Phosphate [cytosol]
   Genes: malE [b4034] and malF [b4033] and malG [b4032] and malK [b4035]

109. Mannose-6-phosphate transport via phosphate antiport (periplasm)
   D-Mannose 6-phosphate [periplasm] + 2 Phosphate [cytosol] -> D-Mannose 6-phosphate [cytosol] + 2 Phosphate [periplasm]
   Genes: uhpT [b3666]

110. 2-O-alpha-mannosyl-D-glycerate transport via PEP:Pyr PTS (periplasm)
   2(alpha-D-Mannosyl)-D-glycerate [periplasm] + Phosphoenolpyruvate [cytosol] -> 2(alpha-D-Mannosyl-6-phosphate)-D-glycerate [cytosol] + Pyruvate [cytosol]
   Genes: mngA [b0731] and ptsH [b2415] and ptsI [b2416]

111. L-rhamnose transport via proton symport (periplasm)
   H+ [periplasm] + L-Rhamnose [periplasm] -> H+ [cytosol] + L-Rhamnose [cytosol]
   Genes: rhaT [b3907]

112. Mannitol transport via PEP:Pyr PTS (periplasm)
   D-Mannitol [periplasm] + Phosphoenolpyruvate [cytosol] -> D-Mannitol 1-phosphate [cytosol] + Pyruvate [cytosol]
   Genes: (cmtA [b2933] and ptsH [b2415] and cmtB [b2934] and ptsI [b2416]) or (mtlA [b3599] and ptsH [b2415] and ptsI [b2416]) or (srlE [b2703] and srlB [b2704] and ptsH [b2415] and srlA [b2702] and ptsI [b2416])

113. NMN permease (periplasm)
   NMN [periplasm] -> NMN [cytosol]
   Genes: pnuC [b0751]

114. Pantothenate sodium symporter (periplasm)
   Sodium [periplasm] + (R)-Pantothenate [periplasm] -> Sodium [cytosol] + (R)-Pantothenate [cytosol]
   Genes: panF [b3258]

115. D-methionine transport via ABC system (periplasm)
   ATP [cytosol] + H2O [cytosol] + D-Methionine [periplasm] -> ADP [cytosol] + H+ [cytosol] + D-Methionine [cytosol] + Phosphate [cytosol]
   Genes: metN [b0199] and metI [b0198] and metQ [b0197]

116. L-proline transport via ABC system (periplasm)
   ATP [cytosol] + H2O [cytosol] + L-Proline [periplasm] -> ADP [cytosol] + H+ [cytosol] + Phosphate [cytosol] + L-Proline [cytosol]
   Genes: proW [b2678] and proV [b2677] and proX [b2679]

117. L-proline reversible transport via proton symport (periplasm)
   H+ [periplasm] + L-Proline [periplasm] <-> H+ [cytosol] + L-Proline [cytosol]
   Genes: proP [b4111] or proY [b0402]

118. Na+/Proline-L symporter (periplasm)
   Sodium [periplasm] + L-Proline [periplasm] -> Sodium [cytosol] + L-Proline [cytosol]
   Genes: putP [b1015]

119. Putrescine transport via ABC system (periplasm), EC 3.6.3.31
   ATP [cytosol] + H2O [cytosol] + Putrescine [periplasm] -> ADP [cytosol] + H+ [cytosol] + Phosphate [cytosol] + Putrescine [cytosol]
   Genes: (ydcT [b1441] and ydcS [b1440] and ydcU [b1442] and ydcV [b1443]) or (potI [b0857] and potF [b0854] and potG [b0855] and potH [b0856]) or (potC [b1124] and potB [b1125] and potA [b1126] and potD [b1123])

120. Adenosylcobalamin transport via ABC system (periplasm)
   Adenosylcobalamin [periplasm] + ATP [cytosol] + H2O [cytosol] -> Adenosylcobalamin [cytosol] + ADP [cytosol] + H+ [cytosol] + Phosphate [cytosol]
   Genes: btuF [b0158] and btuD [b1709] and btuC [b1711]

121. L-carnitine transport via ABC system (periplasm)
   ATP [cytosol] + L-Carnitine [periplasm] + H2O [cytosol] -> ADP [cytosol] + L-Carnitine [cytosol] + H+ [cytosol] + Phosphate [cytosol]
   Genes: proV [b2677] and proX [b2679] and proW [b2678]

122. Crotonobetaine transport via ABC system (periplasm)
   ATP [cytosol] + Crotonobetaine [periplasm] + H2O [cytosol] -> ADP [cytosol] + Crotonobetaine [cytosol] + H+ [cytosol] + Phosphate [cytosol]
   Genes: proV [b2677] and proW [b2678] and proX [b2679]

123. D-ribose transport via ABC system (periplasm), EC 3.6.3.17
   ATP [cytosol] + H2O [cytosol] + D-Ribose [periplasm] -> ADP [cytosol] + H+ [cytosol] + Phosphate [cytosol] + D-Ribose [cytosol]
   Genes: (rbsA [b3749] and rbsC [b3750] and rbsB [b3751] and rbsD [b3748]) or (ytfR [b4485] and ytfT [b4230] and ytfQ [b4227] and yjfF [b4231]) or (alsC [b4086] and alsB [b4088] and alsA [b4087])

124. S-methylmethionine permease (periplasm)
   H+ [periplasm] + S-Methyl-L-methionine [periplasm] -> H+ [cytosol] + S-Methyl-L-methionine [cytosol]
   Genes: mmuP [b0260]

125. L-glutamine transport via ABC system (periplasm), EC 3.6.3.21
   ATP [cytosol] + L-Glutamine [periplasm] + H2O [cytosol] -> ADP [cytosol] + L-Glutamine [cytosol] + H+ [cytosol] + Phosphate [cytosol]
   Genes: glnQ [b0809] and glnH [b0811] and glnP [b0810]

126. L-glutamate transport via ABC system (periplasm), EC 3.6.3.21
   ATP [cytosol] + L-Glutamate [periplasm] + H2O [cytosol] -> ADP [cytosol] + L-Glutamate [cytosol] + H+ [cytosol] + Phosphate [cytosol]
   Genes: gltJ [b0654] and gltK [b0653] and gltI [b0655] and gltL [b0652]

127. 4-aminobutyrate/glutamate antiport (periplasm)
   4-Aminobutanoate [cytosol] + L-Glutamate [periplasm] <-> 4-Aminobutanoate [periplasm] + L-Glutamate [cytosol]
   Genes: gadC [b1492]

128. 4-aminobutyrate transport in via proton symport (periplasm)
   4-Aminobutanoate [periplasm] + H+ [periplasm] -> 4-Aminobutanoate [cytosol] + H+ [cytosol]
   Genes: gabP [b2663]